Fatty acid synthesis in Dyadobacter beijingensis DSM 21582 (part 2 of 2)
Subsystem of AGORA 1.03 Dyadobacter beijingensis DSM 21582, a genome-scale metabolic model of Dyadobacter beijingensis DSM 21582. It holds 177 reactions and 49 genes.

87. 9-methyl-trans-dec-2-enoyl-ACPNAD+ oxidoreductase (A-specific) (EAR9M10x)
   9-methyl-trans-dec-2-enoyl-ACP + proton + Nicotinamide adenine dinucleotide - reduced => 9-methyl-decanoyl-ACP + Nicotinamide adenine dinucleotide  (cytosol)
   Genes: g.29596.CDS.4098

88. 7-methyl-trans-oct-2-enoyl-ACPNAD+ oxidoreductase (A-specific) (EAR7M8x)
   7-methyl-trans-oct-2-enoyl-ACP + proton + Nicotinamide adenine dinucleotide - reduced => 7-methyl-octanoyl-ACP + Nicotinamide adenine dinucleotide  (cytosol)
   Genes: g.29596.CDS.4098

89. 5-methyl-trans-hex-2-enoyl-ACPNAD+ oxidoreductase (A-specific) (EAR5M6x)
   5-methyl-trans-hex-2-enoyl-ACP + proton + Nicotinamide adenine dinucleotide - reduced => 5-methyl-hexanoyl-ACP + Nicotinamide adenine dinucleotide  (cytosol)
   Genes: g.29596.CDS.4098

90. 4-methyl-3-oxo-hexanoyl-ACPmalonyl-[acyl-carrier-protein] C-acyltransferase (decarboxylating) (3OAS4M3O6)
   2-methylbutanoyl-ACP,2-methylbutyryl-ACP + proton + Malonyl-[acyl-carrier protein] => 4-methyl-3-oxo-hexanoyl-ACP + acyl carrier protein + carbon dioxide  (cytosol)
   Genes: (g.29596.CDS.1456 or g.29596.CDS.6011 or g.29596.CDS.4843 or g.29596.CDS.1120 or g.29596.CDS.472) and (g.29596.CDS.6132 or g.29596.CDS.2152 or g.29596.CDS.1203 or g.29596.CDS.5788)

91. 4-methyl-3-oxo-hexanoyl-ACPNADP+ oxidoreductase (3OAR4M6)
   4-methyl-3-oxo-hexanoyl-ACP + proton + Nicotinamide adenine dinucleotide phosphate - reduced <=> 4-methyl-3-hydroxy-hexanoyl-ACP + Nicotinamide adenine dinucleotide phosphate  (cytosol)
   Genes: g.29596.CDS.2531 or g.29596.CDS.4654 or g.29596.CDS.2209 or g.29596.CDS.5473 or g.29596.CDS.1911 or g.29596.CDS.1354 or g.29596.CDS.5935 or g.29596.CDS.296 or g.29596.CDS.1127 or g.29596.CDS.2737 or g.29596.CDS.2975 or g.29596.CDS.476 or g.29596.CDS.5076 or g.29596.CDS.5720 or g.29596.CDS.5700 or g.29596.CDS.3809 or g.29596.CDS.393 or g.29596.CDS.848 or g.29596.CDS.1112 or g.29596.CDS.1367 or g.29596.CDS.678 or g.29596.CDS.4172 or g.29596.CDS.5938 or g.29596.CDS.1310

92. 4-methyl-3-hydroxy-hexanoyl-ACP hydro-lyase (3HAD4M6)
   4-methyl-3-hydroxy-hexanoyl-ACP => 4-methyl-trans-hex-2-enoyl-ACP + Water  (cytosol)
   Genes: g.29596.CDS.561

93. 4mthex2eACP[c][e]:nad[c]P+ oxidoreductase (A-specific) (EAR4M6)
   4-methyl-trans-hex-2-enoyl-ACP + proton + Nicotinamide adenine dinucleotide phosphate - reduced => 4-methyl-hexanoyl-ACP + Nicotinamide adenine dinucleotide phosphate  (cytosol)
   Genes: g.29596.CDS.3931

94. 4-methyl-hexanoyl-ACPmalonyl-[acyl-carrier-protein] C-acyltransferase (decarboxylating) (3OAS4M6)
   4-methyl-hexanoyl-ACP + proton + Malonyl-[acyl-carrier protein] => 6-methyl-3-oxo-octanoyl-ACP + acyl carrier protein + carbon dioxide  (cytosol)
   Genes: (g.29596.CDS.6132 or g.29596.CDS.2152 or g.29596.CDS.1203 or g.29596.CDS.5788) and (g.29596.CDS.6011 or g.29596.CDS.4843 or g.29596.CDS.1120 or g.29596.CDS.472 or g.29596.CDS.1456)

95. 6-methyl-3-oxo-octanoyl-ACPNADP+ oxidoreductase (3OAR6M8)
   6-methyl-3-oxo-octanoyl-ACP + proton + Nicotinamide adenine dinucleotide phosphate - reduced <=> 6-methyl-3-hydroxy-octanoyl-ACP + Nicotinamide adenine dinucleotide phosphate  (cytosol)
   Genes: g.29596.CDS.296 or g.29596.CDS.1127 or g.29596.CDS.2975 or g.29596.CDS.2737 or g.29596.CDS.1911 or g.29596.CDS.1354 or g.29596.CDS.5935 or g.29596.CDS.2209 or g.29596.CDS.5473 or g.29596.CDS.4654 or g.29596.CDS.2531 or g.29596.CDS.4172 or g.29596.CDS.1310 or g.29596.CDS.5938 or g.29596.CDS.678 or g.29596.CDS.848 or g.29596.CDS.393 or g.29596.CDS.3809 or g.29596.CDS.1112 or g.29596.CDS.1367 or g.29596.CDS.5720 or g.29596.CDS.5076 or g.29596.CDS.476 or g.29596.CDS.5700

96. 6-methyl-3-hydroxy-octanoyl-ACP hydro-lyase (3HAD6M8)
   6-methyl-3-hydroxy-octanoyl-ACP => 6-methyl-trans-oct-2-enoyl-ACP + Water  (cytosol)
   Genes: g.29596.CDS.561

97. 6mtoct2eACP[c][e]:nad[c]P+ oxidoreductase (A-specific) (EAR6M8)
   6-methyl-trans-oct-2-enoyl-ACP + proton + Nicotinamide adenine dinucleotide phosphate - reduced => 6-methyl-octanoyl-ACP + Nicotinamide adenine dinucleotide phosphate  (cytosol)
   Genes: g.29596.CDS.3931

98. 6-methyl-octanoyl-ACPmalonyl-[acyl-carrier-protein] C-acyltransferase (decarboxylating) (3OAS6M8)
   6-methyl-octanoyl-ACP + proton + Malonyl-[acyl-carrier protein] => 8-methyl-3-oxo-decanoyl-ACP + acyl carrier protein + carbon dioxide  (cytosol)
   Genes: (g.29596.CDS.1456 or g.29596.CDS.6011 or g.29596.CDS.4843 or g.29596.CDS.1120 or g.29596.CDS.472) and (g.29596.CDS.2152 or g.29596.CDS.5788 or g.29596.CDS.1203 or g.29596.CDS.6132)

99. 8-methyl-3-oxo-decanoyl-ACPNADP+ oxidoreductase (3OAR8M10)
   8-methyl-3-oxo-decanoyl-ACP + proton + Nicotinamide adenine dinucleotide phosphate - reduced <=> 8-methyl-3-hydroxy-decanoyl-ACP + Nicotinamide adenine dinucleotide phosphate  (cytosol)
   Genes: g.29596.CDS.5720 or g.29596.CDS.476 or g.29596.CDS.5076 or g.29596.CDS.5700 or g.29596.CDS.4172 or g.29596.CDS.1310 or g.29596.CDS.5938 or g.29596.CDS.678 or g.29596.CDS.393 or g.29596.CDS.848 or g.29596.CDS.3809 or g.29596.CDS.1112 or g.29596.CDS.1367 or g.29596.CDS.4654 or g.29596.CDS.2531 or g.29596.CDS.296 or g.29596.CDS.1127 or g.29596.CDS.2975 or g.29596.CDS.2737 or g.29596.CDS.1354 or g.29596.CDS.5935 or g.29596.CDS.1911 or g.29596.CDS.2209 or g.29596.CDS.5473

100. 8-methyl-3-hydroxy-decanoyl-ACP hydro-lyase (3HAD8M10)
   8-methyl-3-hydroxy-decanoyl-ACP => 8-methyl-trans-dec-2-enoyl-ACP + Water  (cytosol)
   Genes: g.29596.CDS.561

101. 8mtdec2eACP[c][e]:nad[c]P+ oxidoreductase (A-specific) (EAR8M10)
   8-methyl-trans-dec-2-enoyl-ACP + proton + Nicotinamide adenine dinucleotide phosphate - reduced => 8-methyl-decanoyl-ACP + Nicotinamide adenine dinucleotide phosphate  (cytosol)
   Genes: g.29596.CDS.3931

102. 8-methyl-decanoyl-ACPmalonyl-[acyl-carrier-protein] C-acyltransferase (decarboxylating) (3OAS8M10)
   8-methyl-decanoyl-ACP + proton + Malonyl-[acyl-carrier protein] => 10-methyl-3-oxo-dodecanoyl-ACP + acyl carrier protein + carbon dioxide  (cytosol)
   Genes: (g.29596.CDS.6132 or g.29596.CDS.2152 or g.29596.CDS.5788 or g.29596.CDS.1203) and (g.29596.CDS.1456 or g.29596.CDS.6011 or g.29596.CDS.472 or g.29596.CDS.1120 or g.29596.CDS.4843)

103. 10-methyl-3-oxo-dodecanoyl-ACPNADP+ oxidoreductase (3OAR10M12)
   10-methyl-3-oxo-dodecanoyl-ACP + proton + Nicotinamide adenine dinucleotide phosphate - reduced <=> 10-methyl-3-hydroxy-dodecanoyl-ACP + Nicotinamide adenine dinucleotide phosphate  (cytosol)
   Genes: g.29596.CDS.296 or g.29596.CDS.1127 or g.29596.CDS.2737 or g.29596.CDS.2975 or g.29596.CDS.1354 or g.29596.CDS.5935 or g.29596.CDS.1911 or g.29596.CDS.5473 or g.29596.CDS.2209 or g.29596.CDS.4654 or g.29596.CDS.2531 or g.29596.CDS.4172 or g.29596.CDS.5938 or g.29596.CDS.1310 or g.29596.CDS.678 or g.29596.CDS.393 or g.29596.CDS.848 or g.29596.CDS.3809 or g.29596.CDS.1112 or g.29596.CDS.1367 or g.29596.CDS.5720 or g.29596.CDS.5076 or g.29596.CDS.476 or g.29596.CDS.5700

104. 10-methyl-3-hydroxy-dodecanoyl-ACP hydro-lyase (3HAD10M12)
   10-methyl-3-hydroxy-dodecanoyl-ACP => 10-methyl-trans-dodec-2-enoyl-ACP + Water  (cytosol)
   Genes: g.29596.CDS.561

105. 10mtddec2eACP[c][e]:nad[c]P+ oxidoreductase (A-specific) (EAR10M12)
   10-methyl-trans-dodec-2-enoyl-ACP + proton + Nicotinamide adenine dinucleotide phosphate - reduced => 10-methyl-dodecanoyl-ACP + Nicotinamide adenine dinucleotide phosphate  (cytosol)
   Genes: g.29596.CDS.3931

106. 10-methyl-dodecanoyl-ACPmalonyl-[acyl-carrier-protein] C-acyltransferase (decarboxylating) (3OAS10M12)
   10-methyl-dodecanoyl-ACP + proton + Malonyl-[acyl-carrier protein] => 12-methyl-3-oxo-tetra-decanoyl-ACP + acyl carrier protein + carbon dioxide  (cytosol)
   Genes: (g.29596.CDS.4843 or g.29596.CDS.472 or g.29596.CDS.1120 or g.29596.CDS.6011 or g.29596.CDS.1456) and (g.29596.CDS.6132 or g.29596.CDS.1203 or g.29596.CDS.5788 or g.29596.CDS.2152)

107. 12-methyl-3-oxo-tetra-decanoyl-ACPNADP+ oxidoreductase (3OAR12M14)
   12-methyl-3-oxo-tetra-decanoyl-ACP + proton + Nicotinamide adenine dinucleotide phosphate - reduced <=> 12-methyl-3-hydroxy-tetra-decanoyl-ACP + Nicotinamide adenine dinucleotide phosphate  (cytosol)
   Genes: g.29596.CDS.848 or g.29596.CDS.393 or g.29596.CDS.3809 or g.29596.CDS.1112 or g.29596.CDS.1367 or g.29596.CDS.1310 or g.29596.CDS.4172 or g.29596.CDS.5938 or g.29596.CDS.678 or g.29596.CDS.5720 or g.29596.CDS.476 or g.29596.CDS.5076 or g.29596.CDS.5700 or g.29596.CDS.1354 or g.29596.CDS.5935 or g.29596.CDS.1911 or g.29596.CDS.2209 or g.29596.CDS.5473 or g.29596.CDS.1127 or g.29596.CDS.296 or g.29596.CDS.2975 or g.29596.CDS.2737 or g.29596.CDS.2531 or g.29596.CDS.4654

108. 12-methyl-3-hydroxy-tetra-decanoyl-ACP hydro-lyase (3HAD12M14)
   12-methyl-3-hydroxy-tetra-decanoyl-ACP => 12-methyl-trans-tetra-dec-2-enoyl-ACP + Water  (cytosol)
   Genes: g.29596.CDS.561

109. 12mtmrs2eACP[c][e]:nad[c]P+ oxidoreductase (A-specific) (EAR12M14)
   12-methyl-trans-tetra-dec-2-enoyl-ACP + proton + Nicotinamide adenine dinucleotide phosphate - reduced => 12-methyl-tetra-decanoyl-ACP + Nicotinamide adenine dinucleotide phosphate  (cytosol)
   Genes: g.29596.CDS.3931

110. 12-methyl-tetra-decanoyl-ACPmalonyl-[acyl-carrier-protein] C-acyltransferase (decarboxylating) (3OAS12M14)
   12-methyl-tetra-decanoyl-ACP + proton + Malonyl-[acyl-carrier protein] => 14-methyl-3-oxo-hexa-decanoyl-ACP + acyl carrier protein + carbon dioxide  (cytosol)
   Genes: (g.29596.CDS.2152 or g.29596.CDS.5788 or g.29596.CDS.1203 or g.29596.CDS.6132) and (g.29596.CDS.1456 or g.29596.CDS.6011 or g.29596.CDS.1120 or g.29596.CDS.472 or g.29596.CDS.4843)

111. 14-methyl-3-oxo-hexa-decanoyl-ACPNADP+ oxidoreductase (3OAR14M16)
   14-methyl-3-oxo-hexa-decanoyl-ACP + proton + Nicotinamide adenine dinucleotide phosphate - reduced <=> 14-methyl-3-hydroxy-hexa-decanoyl-ACP + Nicotinamide adenine dinucleotide phosphate  (cytosol)
   Genes: g.29596.CDS.3809 or g.29596.CDS.393 or g.29596.CDS.848 or g.29596.CDS.1112 or g.29596.CDS.1367 or g.29596.CDS.678 or g.29596.CDS.5938 or g.29596.CDS.4172 or g.29596.CDS.1310 or g.29596.CDS.5076 or g.29596.CDS.476 or g.29596.CDS.5720 or g.29596.CDS.5700 or g.29596.CDS.2209 or g.29596.CDS.5473 or g.29596.CDS.1911 or g.29596.CDS.1354 or g.29596.CDS.5935 or g.29596.CDS.1127 or g.29596.CDS.296 or g.29596.CDS.2737 or g.29596.CDS.2975 or g.29596.CDS.2531 or g.29596.CDS.4654

112. 14-methyl-3-hydroxy-hexa-decanoyl-ACP hydro-lyase (3HAD14M16)
   14-methyl-3-hydroxy-hexa-decanoyl-ACP => 14-methyl-trans-hexa-dec-2-enoyl-ACP + Water  (cytosol)
   Genes: g.29596.CDS.561

113. 14mtpalm2eACP[c][e]:nad[c]P+ oxidoreductase (A-specific) (EAR14M16)
   14-methyl-trans-hexa-dec-2-enoyl-ACP + proton + Nicotinamide adenine dinucleotide phosphate - reduced => 14-methyl-hexa-decanoyl-ACP + Nicotinamide adenine dinucleotide phosphate  (cytosol)
   Genes: g.29596.CDS.3931

114. 14-methyl-trans-hexa-dec-2-enoyl-ACPNAD+ oxidoreductase (A-specific) (EAR14M16x)
   14-methyl-trans-hexa-dec-2-enoyl-ACP + proton + Nicotinamide adenine dinucleotide - reduced => 14-methyl-hexa-decanoyl-ACP + Nicotinamide adenine dinucleotide  (cytosol)
   Genes: g.29596.CDS.4098

115. 12-methyl-trans-tetra-dec-2-enoyl-ACPNAD+ oxidoreductase (A-specific) (EAR12M14x)
   12-methyl-trans-tetra-dec-2-enoyl-ACP + proton + Nicotinamide adenine dinucleotide - reduced => 12-methyl-tetra-decanoyl-ACP + Nicotinamide adenine dinucleotide  (cytosol)
   Genes: g.29596.CDS.4098

116. 10-methyl-trans-dodec-2-enoyl-ACPNAD+ oxidoreductase (A-specific) (EAR10M12x)
   10-methyl-trans-dodec-2-enoyl-ACP + proton + Nicotinamide adenine dinucleotide - reduced => 10-methyl-dodecanoyl-ACP + Nicotinamide adenine dinucleotide  (cytosol)
   Genes: g.29596.CDS.4098

117. 8-methyl-trans-dec-2-enoyl-ACPNAD+ oxidoreductase (A-specific) (EAR8M10x)
   8-methyl-trans-dec-2-enoyl-ACP + proton + Nicotinamide adenine dinucleotide - reduced => 8-methyl-decanoyl-ACP + Nicotinamide adenine dinucleotide  (cytosol)
   Genes: g.29596.CDS.4098

118. 6-methyl-trans-oct-2-enoyl-ACPNAD+ oxidoreductase (A-specific) (EAR6M8x)
   6-methyl-trans-oct-2-enoyl-ACP + proton + Nicotinamide adenine dinucleotide - reduced => 6-methyl-octanoyl-ACP + Nicotinamide adenine dinucleotide  (cytosol)
   Genes: g.29596.CDS.4098

119. 4-methyl-trans-hex-2-enoyl-ACPNAD+ oxidoreductase (A-specific) (EAR4M6x)
   4-methyl-trans-hex-2-enoyl-ACP + proton + Nicotinamide adenine dinucleotide - reduced => 4-methyl-hexanoyl-ACP + Nicotinamide adenine dinucleotide  (cytosol)
   Genes: g.29596.CDS.4098

120. 3-hydroxyacyl-CoA dehydratase (3-hydroxyisobutyryl-CoA) (ECOAH12), EC 4.2.1.17
   2-Methylprop-2-enoyl-CoA + Water => (S)-3-Hydroxyisobutyryl-CoA  (cytosol)
   Genes: g.29596.CDS.1652 or g.29596.CDS.5515 or g.29596.CDS.1320

121. 2-Methylprop-2-enoyl-CoA (2-Methylbut-2-enoyl-CoA) (ECOAH9)
   2-methylcrotonoyl-CoA(4-) + Water <=> (2S,3S)-3-hydroxy-2-methylbutanoyl-CoA(4-)  (cytosol)
   Genes: (g.29596.CDS.1652 or g.29596.CDS.5515 or g.29596.CDS.1320) or g.29596.CDS.4570

122. 3-hydroxyacyl-CoA dehydrogenase (2-Methylacetoacetyl-CoA) (HACD9), EC 1.1.1.178, 1.1.1.35
   (2S,3S)-3-hydroxy-2-methylbutanoyl-CoA(4-) + Nicotinamide adenine dinucleotide <=> 2-methylacetoacetyl-CoA(4-) + proton + Nicotinamide adenine dinucleotide - reduced  (cytosol)
   Genes: ((g.29596.CDS.2084 or g.29596.CDS.4570) and g.29596.CDS.4570) or (g.29596.CDS.2084 or g.29596.CDS.4570)

123. fatty-acid--CoA ligase (tetradecanoate) (FACOAL140)
   ATP + Coenzyme A + tetradecanoate (n-C14:0) <=> AMP + Diphosphate + Tetradecanoyl-CoA (n-C14:0CoA)  (cytosol)
   Genes: g.29596.CDS.5965 or g.29596.CDS.46 or g.29596.CDS.5138

124. fatty-acid--CoA ligase (hexadecanoate) (FACOAL160), EC 6.2.1.3
   ATP + Coenzyme A + Hexadecanoate (n-C16:0) <=> AMP + Palmitoyl-CoA (n-C16:0CoA) + Diphosphate  (cytosol)
   Genes: g.29596.CDS.46 or g.29596.CDS.5138 or g.29596.CDS.5965

125. Fatty-Acid- Coenzyme A Ligase (Hexadecenoate) (FACOAL161)
   ATP + Coenzyme A + Hexadecenoate (n-C16:1) <=> AMP + Hexadecenoyl-CoA (n-C16:1CoA) + Diphosphate  (cytosol)
   Genes: g.29596.CDS.46 or g.29596.CDS.5138 or g.29596.CDS.5965

126. fatty-acid--CoA ligase (octadecanoate) (FACOAL180), EC 6.2.1.3
   ATP + Coenzyme A + octadecanoate (n-C18:0) <=> AMP + Diphosphate + Stearoyl-CoA (n-C18:0CoA)  (cytosol)
   Genes: g.29596.CDS.5965 or g.29596.CDS.46 or g.29596.CDS.5138

127. fatty-acid--CoA ligase (octadecenoate) (FACOAL181)
   ATP + Coenzyme A + octadecenoate (n-C18:1) <=> AMP + Octadecenoyl-CoA (n-C18:1CoA) + Diphosphate  (cytosol)
   Genes: g.29596.CDS.5138 or g.29596.CDS.46 or g.29596.CDS.5965

128. fatty-acid--CoA ligase (ANTEISO15) (FACOALAI15)
   ATP + Coenzyme A + Fatty acid (Anteiso-C15:0) <=> fa4coa,Anteiso-C15:0 CoA Anteisopentadecanoyl-CoA + AMP + Diphosphate  (cytosol)
   Genes: g.29596.CDS.5965 or g.29596.CDS.46 or g.29596.CDS.5138

129. fatty-acid--CoA ligase (ANTEISO17) (FACOALAI17)
   ATP + Coenzyme A + Fatty acid (Anteiso-C17:0) <=> fa12coa,Anteiso-C17:0 CoA Anteisoheptadecanoyl-CoA + AMP + Diphosphate  (cytosol)
   Genes: g.29596.CDS.5138 or g.29596.CDS.46 or g.29596.CDS.5965

130. fatty-acid--CoA ligase (ISO14) (FACOALI14)
   ATP + Coenzyme A + Fatty acid (Iso-C14:0) <=> AMP + fa1coa,Iso-C14:0 CoA Isotetradecanoyl-CoA + Diphosphate  (cytosol)
   Genes: g.29596.CDS.5965 or g.29596.CDS.5138 or g.29596.CDS.46

131. fatty-acid--CoA ligase (ISO15) (FACOALI15)
   ATP + Coenzyme A + Fatty acid (Iso-C15:0) <=> AMP + fa3coa,Iso-C15:0 CoA Isopentadecanoyl-CoA + Diphosphate  (cytosol)
   Genes: g.29596.CDS.5965 or g.29596.CDS.5138 or g.29596.CDS.46

132. fatty-acid--CoA ligase (ISO16) (FACOALI16)
   ATP + Coenzyme A + Fatty acid (iso-C16:0) <=> AMP + fa6coa,Iso-C16:0 CoA Isohexadecanoyl-CoA + Diphosphate  (cytosol)
   Genes: g.29596.CDS.5965 or g.29596.CDS.46 or g.29596.CDS.5138

133. fatty-acid--CoA ligase (ISO17) (FACOALI17)
   ATP + Coenzyme A + Fatty acid (Iso-C17:0) <=> AMP + fa11coa, Iso-C17:0 CoA Isoheptadecanoyl-CoA + Diphosphate  (cytosol)
   Genes: g.29596.CDS.5965 or g.29596.CDS.5138 or g.29596.CDS.46

134. 3-hydroxyacyl-CoA dehydrogenase (acetoacetyl-CoA) (HACD1), EC 1.1.1.35
   Acetoacetyl-CoA + proton + Nicotinamide adenine dinucleotide - reduced <=> (S)-3-hydroxybutanoyl-CoA(4-) + Nicotinamide adenine dinucleotide  (cytosol)
   Genes: (g.29596.CDS.4570 and (g.29596.CDS.4570 or g.29596.CDS.2084)) or (g.29596.CDS.2084 or g.29596.CDS.4570)

135. 3-hydroxyacyl-CoA dehydratase (3-hydroxybutanoyl-CoA) (ECOAH1), EC 4.2.1.150, 4.2.1.17, 4.2.1.55
   (S)-3-hydroxybutanoyl-CoA(4-) <=> crotonoyl-CoA(4-) + Water  (cytosol)
   Genes: g.29596.CDS.1652 or g.29596.CDS.5515 or g.29596.CDS.1320

136. 3-hydroxyacyl-CoA dehydrogenase (3-oxohexanoyl-CoA) (HACD2), EC 1.1.1.211, 1.1.1.35
   3-Oxohexanoyl-CoA + proton + Nicotinamide adenine dinucleotide - reduced <=> (S)-3-Hydroxyhexanoyl-CoA + Nicotinamide adenine dinucleotide  (cytosol)
   Genes: (g.29596.CDS.4570 and (g.29596.CDS.2084 or g.29596.CDS.4570)) or (g.29596.CDS.4570 or g.29596.CDS.2084)

137. 3-hydroxyacyl-CoA dehydrogenase (3-oxooctanoyl-CoA) (HACD3), EC 1.1.1.211, 1.1.1.35
   3-Oxooctanoyl-CoA + proton + Nicotinamide adenine dinucleotide - reduced <=> (S)-3-Hydroxyoctanoyl-CoA + Nicotinamide adenine dinucleotide  (cytosol)
   Genes: (g.29596.CDS.4570 and (g.29596.CDS.2084 or g.29596.CDS.4570)) or (g.29596.CDS.2084 or g.29596.CDS.4570)

138. 3-hydroxyacyl-CoA dehydratase (3-hydroxyoctanoyl-CoA) (ECOAH3), EC 4.2.1.17, 4.2.1.74
   (S)-3-Hydroxyoctanoyl-CoA <=> Water + trans-Oct-2-enoyl-CoA  (cytosol)
   Genes: g.29596.CDS.1652 or g.29596.CDS.5515 or g.29596.CDS.1320

139. acyl-CoA dehydrogenase (octanoyl-CoA), reversed (ACOAD3rev)
   proton + Nicotinamide adenine dinucleotide - reduced + trans-Oct-2-enoyl-CoA => Nicotinamide adenine dinucleotide + Octanoyl-CoA (n-C8:0CoA)  (cytosol)
   Genes: g.29596.CDS.6168 or g.29596.CDS.487 or g.29596.CDS.4309

140. 3-hydroxyacyl-CoA dehydrogenase (3-oxodecanoyl-CoA) (HACD4), EC 1.1.1.211, 1.1.1.35
   3-Oxodecanoyl-CoA + proton + Nicotinamide adenine dinucleotide - reduced <=> (S)-3-Hydroxydecanoyl-CoA + Nicotinamide adenine dinucleotide  (cytosol)
   Genes: ((g.29596.CDS.4570 or g.29596.CDS.2084) and g.29596.CDS.4570) or (g.29596.CDS.2084 or g.29596.CDS.4570)

141. 3-hydroxyacyl-CoA dehydratase (3-hydroxydecanoyl-CoA) (ECOAH4), EC 4.2.1.17, 4.2.1.74
   (S)-3-Hydroxydecanoyl-CoA <=> trans-Dec-2-enoyl-CoA + Water  (cytosol)
   Genes: g.29596.CDS.1320 or g.29596.CDS.5515 or g.29596.CDS.1652

142. acyl-CoA dehydrogenase (decanoyl-CoA), reversed (ACOAD4rev)
   trans-Dec-2-enoyl-CoA + proton + Nicotinamide adenine dinucleotide - reduced => Decanoyl-CoA (n-C10:0CoA) + Nicotinamide adenine dinucleotide  (cytosol)
   Genes: g.29596.CDS.4309 or g.29596.CDS.6168 or g.29596.CDS.487

143. 3-hydroxyacyl-CoA dehydrogenase (3-oxododecanoyl-CoA) (HACD5), EC 1.1.1.211, 1.1.1.35
   3-Oxododecanoyl-CoA + proton + Nicotinamide adenine dinucleotide - reduced <=> (S)-3-Hydroxydodecanoyl-CoA + Nicotinamide adenine dinucleotide  (cytosol)
   Genes: (g.29596.CDS.4570 and (g.29596.CDS.2084 or g.29596.CDS.4570)) or (g.29596.CDS.4570 or g.29596.CDS.2084)

144. 3-hydroxyacyl-CoA dehydratase (3-hydroxydodecanoyl-CoA) (ECOAH5), EC 4.2.1.17, 4.2.1.74
   (S)-3-Hydroxydodecanoyl-CoA <=> trans-Dodec-2-enoyl-CoA + Water  (cytosol)
   Genes: g.29596.CDS.1652 or g.29596.CDS.5515 or g.29596.CDS.1320

145. acyl-CoA dehydrogenase (dodecanoyl-CoA), reversed (ACOAD5rev)
   trans-Dodec-2-enoyl-CoA + proton + Nicotinamide adenine dinucleotide - reduced => Dodecanoyl-CoA (n-C12:0CoA) + Nicotinamide adenine dinucleotide  (cytosol)
   Genes: g.29596.CDS.4309 or g.29596.CDS.6168 or g.29596.CDS.487

146. 3-hydroxyacyl-CoA dehydrogenase (3-oxotetradecanoyl-CoA) (HACD6), EC 1.1.1.211, 1.1.1.35
   3-Oxotetradecanoyl-CoA + proton + Nicotinamide adenine dinucleotide - reduced <=> (S)-3-Hydroxytetradecanoyl-CoA + Nicotinamide adenine dinucleotide  (cytosol)
   Genes: (g.29596.CDS.4570 and (g.29596.CDS.4570 or g.29596.CDS.2084)) or (g.29596.CDS.4570 or g.29596.CDS.2084)

147. 3-hydroxyacyl-CoA dehydratase (3-hydroxytetradecanoyl-CoA) (ECOAH6), EC 4.2.1.17, 4.2.1.74
   (S)-3-Hydroxytetradecanoyl-CoA <=> Water + trans-Tetradec-2-enoyl-CoA  (cytosol)
   Genes: g.29596.CDS.1652 or g.29596.CDS.1320 or g.29596.CDS.5515

148. acyl-CoA dehydrogenase (tetradecanoyl-CoA), reversed (ACOAD6rev)
   proton + Nicotinamide adenine dinucleotide - reduced + trans-Tetradec-2-enoyl-CoA => Nicotinamide adenine dinucleotide + Tetradecanoyl-CoA (n-C14:0CoA)  (cytosol)
   Genes: g.29596.CDS.6168 or g.29596.CDS.487 or g.29596.CDS.4309

149. 3-hydroxyacyl-CoA dehydrogenase (3-oxohexadecanoyl-CoA) (HACD7), EC 1.1.1.211, 1.1.1.35
   3-oxopalmitoyl-CoA(4-) + proton + Nicotinamide adenine dinucleotide - reduced <=> (S)-3-Hydroxyhexadecanoyl-CoA + Nicotinamide adenine dinucleotide  (cytosol)
   Genes: ((g.29596.CDS.2084 or g.29596.CDS.4570) and g.29596.CDS.4570) or (g.29596.CDS.4570 or g.29596.CDS.2084)

150. 3-hydroxyacyl-CoA dehydratase (3-hydroxyhexadecanoyl-CoA) (ECOAH7), EC 4.2.1.17, 4.2.1.74
   (S)-3-Hydroxyhexadecanoyl-CoA <=> Water + trans-Hexadec-2-enoyl-CoA  (cytosol)
   Genes: g.29596.CDS.5515 or g.29596.CDS.1320 or g.29596.CDS.1652

151. acyl-CoA dehydrogenase (hexadecanoyl-CoA), irreversible (ACOAD7i)
   proton + trans-Hexadec-2-enoyl-CoA + Nicotinamide adenine dinucleotide - reduced => Nicotinamide adenine dinucleotide + Palmitoyl-CoA (n-C16:0CoA)  (cytosol)
   Genes: g.29596.CDS.6168 or g.29596.CDS.487 or g.29596.CDS.4309

152. 3-hydroxyadipyl-CoA dehydrogenase (NADH) (HADPCOADH3), EC 1.1.1.157, 1.1.1.35
   (3S)-3-Hydroxyadipyl-CoA + Nicotinamide adenine dinucleotide => proton + Nicotinamide adenine dinucleotide - reduced + 3-Oxoadipyl-CoA  (cytosol)
   Genes: (g.29596.CDS.4570 and (g.29596.CDS.2084 or g.29596.CDS.4570)) or (g.29596.CDS.2084 or g.29596.CDS.4570)

153. beta-ketoacyl-ACP synthase (KAS14), EC 2.3.1.-, 2.3.1.179, 2.3.1.180
   Acetyl-ACP + proton + Malonyl-[acyl-carrier protein] => acyl carrier protein + Acetoacetyl-ACP + carbon dioxide  (cytosol)
   Genes: ((g.29596.CDS.6132 or g.29596.CDS.1203 or g.29596.CDS.5788 or g.29596.CDS.2152) and (g.29596.CDS.1456 or g.29596.CDS.4843 or g.29596.CDS.1120 or g.29596.CDS.472 or g.29596.CDS.6011)) or g.29596.CDS.1808 or g.29596.CDS.4534

154. 3-oxoacyl-[acyl-carrier-protein] reductase (n-C4:0) (3OAR40), EC 1.1.1.100
   Acetoacetyl-ACP + proton + Nicotinamide adenine dinucleotide phosphate - reduced <=> (3R)-3-Hydroxyacyl-[acyl-carrier protein] + Nicotinamide adenine dinucleotide phosphate  (cytosol)
   Genes: g.29596.CDS.1354 or g.29596.CDS.5935 or g.29596.CDS.1911 or g.29596.CDS.2209 or g.29596.CDS.5473 or g.29596.CDS.2737 or g.29596.CDS.2975 or g.29596.CDS.1127 or g.29596.CDS.296 or g.29596.CDS.2531 or g.29596.CDS.4654 or g.29596.CDS.1112 or g.29596.CDS.1367 or g.29596.CDS.848 or g.29596.CDS.393 or g.29596.CDS.3809 or g.29596.CDS.5938 or g.29596.CDS.4172 or g.29596.CDS.1310 or g.29596.CDS.678 or g.29596.CDS.5700 or g.29596.CDS.5720 or g.29596.CDS.5076 or g.29596.CDS.476

155. 3-hydroxyacyl-[acyl-carrier-protein] dehydratase (n-C4:0) (3HAD40), EC 4.2.1.58
   (3R)-3-Hydroxyacyl-[acyl-carrier protein] => But-2-enoyl-[acyl-carrier protein] + Water  (cytosol)
   Genes: g.29596.CDS.561

156. enoyl-[acyl-carrier-protein] reductase (NADH) (n-C4:0) (EAR40x), EC 2.3.1.-
   But-2-enoyl-[acyl-carrier protein] + proton + Nicotinamide adenine dinucleotide - reduced => Butyryl-ACP (n-C4:0ACP) + Nicotinamide adenine dinucleotide  (cytosol)
   Genes: g.29596.CDS.4098

157. 3-oxoacyl-[acyl-carrier-protein] synthase (n-C6:0) (3OAS60), EC 2.3.1.86
   Butyryl-ACP (n-C4:0ACP) + proton + Malonyl-[acyl-carrier protein] => 3-Oxohexanoyl-[acyl-carrier protein] + acyl carrier protein + carbon dioxide  (cytosol)
   Genes: ((g.29596.CDS.2152 or g.29596.CDS.5788 or g.29596.CDS.1203 or g.29596.CDS.6132) and (g.29596.CDS.4843 or g.29596.CDS.472 or g.29596.CDS.1120 or g.29596.CDS.6011 or g.29596.CDS.1456)) or g.29596.CDS.1808 or g.29596.CDS.4534

158. 3-oxoacyl-[acyl-carrier-protein] reductase (n-C6:0) (3OAR60), EC 1.1.1.100, 2.3.1.-, 2.3.1.85
   3-Oxohexanoyl-[acyl-carrier protein] + proton + Nicotinamide adenine dinucleotide phosphate - reduced <=> (R)-3-Hydroxyhexanoyl-[acyl-carrier protein] + Nicotinamide adenine dinucleotide phosphate  (cytosol)
   Genes: g.29596.CDS.5700 or g.29596.CDS.5076 or g.29596.CDS.476 or g.29596.CDS.5720 or g.29596.CDS.678 or g.29596.CDS.4172 or g.29596.CDS.5938 or g.29596.CDS.1310 or g.29596.CDS.1112 or g.29596.CDS.1367 or g.29596.CDS.3809 or g.29596.CDS.393 or g.29596.CDS.848 or g.29596.CDS.4654 or g.29596.CDS.2531 or g.29596.CDS.2737 or g.29596.CDS.2975 or g.29596.CDS.296 or g.29596.CDS.1127 or g.29596.CDS.5473 or g.29596.CDS.2209 or g.29596.CDS.1911 or g.29596.CDS.1354 or g.29596.CDS.5935

159. 3-hydroxyacyl-[acyl-carrier-protein] dehydratase (n-C6:0) (3HAD60), EC 2.3.1.-, 2.3.1.85, 2.3.1.86
   (R)-3-Hydroxyhexanoyl-[acyl-carrier protein] => Water + trans-Hex-2-enoyl-[acyl-carrier protein]  (cytosol)
   Genes: g.29596.CDS.561

160. enoyl-[acyl-carrier-protein] reductase (NADH) (n-C6:0) (EAR60x), EC 2.3.1.-
   proton + Nicotinamide adenine dinucleotide - reduced + trans-Hex-2-enoyl-[acyl-carrier protein] => Hexanoyl-ACP (n-C6:0ACP) + Nicotinamide adenine dinucleotide  (cytosol)
   Genes: g.29596.CDS.4098

161. 3-oxoacyl-[acyl-carrier-protein] synthase (n-C8:0) (3OAS80), EC 2.3.1.86
   proton + Hexanoyl-ACP (n-C6:0ACP) + Malonyl-[acyl-carrier protein] => 3-Oxooctanoyl-[acyl-carrier protein] + acyl carrier protein + carbon dioxide  (cytosol)
   Genes: ((g.29596.CDS.6132 or g.29596.CDS.2152 or g.29596.CDS.5788 or g.29596.CDS.1203) and (g.29596.CDS.1456 or g.29596.CDS.6011 or g.29596.CDS.472 or g.29596.CDS.1120 or g.29596.CDS.4843)) or g.29596.CDS.1808 or g.29596.CDS.4534

162. 3-oxoacyl-[acyl-carrier-protein] reductase (n-C8:0) (3OAR80), EC 1.1.1.100, 2.3.1.-, 2.3.1.85
   3-Oxooctanoyl-[acyl-carrier protein] + proton + Nicotinamide adenine dinucleotide phosphate - reduced <=> (R)-3-Hydroxyoctanoyl-[acyl-carrier protein] + Nicotinamide adenine dinucleotide phosphate  (cytosol)
   Genes: g.29596.CDS.848 or g.29596.CDS.393 or g.29596.CDS.3809 or g.29596.CDS.1112 or g.29596.CDS.1367 or g.29596.CDS.5938 or g.29596.CDS.4172 or g.29596.CDS.1310 or g.29596.CDS.678 or g.29596.CDS.5720 or g.29596.CDS.476 or g.29596.CDS.5076 or g.29596.CDS.5700 or g.29596.CDS.1354 or g.29596.CDS.5935 or g.29596.CDS.1911 or g.29596.CDS.2209 or g.29596.CDS.5473 or g.29596.CDS.1127 or g.29596.CDS.296 or g.29596.CDS.2975 or g.29596.CDS.2737 or g.29596.CDS.2531 or g.29596.CDS.4654

163. 3-hydroxyacyl-[acyl-carrier-protein] dehydratase (n-C8:0) (3HAD80), EC 2.3.1.-, 2.3.1.85, 2.3.1.86
   (R)-3-Hydroxyoctanoyl-[acyl-carrier protein] => Water + trans-Oct-2-enoyl-[acyl-carrier protein]  (cytosol)
   Genes: g.29596.CDS.561

164. enoyl-[acyl-carrier-protein] reductase (NADH) (n-C8:0) (EAR80x), EC 2.3.1.-
   proton + Nicotinamide adenine dinucleotide - reduced + trans-Oct-2-enoyl-[acyl-carrier protein] => Nicotinamide adenine dinucleotide + Octanoyl-ACP (n-C8:0ACP)  (cytosol)
   Genes: g.29596.CDS.4098

165. 3-oxoacyl-[acyl-carrier-protein] synthase (n-C10:0) (3OAS100), EC 2.3.1.86
   proton + Malonyl-[acyl-carrier protein] + Octanoyl-ACP (n-C8:0ACP) => 3-Oxodecanoyl-[acyl-carrier protein] + acyl carrier protein + carbon dioxide  (cytosol)
   Genes: ((g.29596.CDS.1456 or g.29596.CDS.6011 or g.29596.CDS.1120 or g.29596.CDS.472 or g.29596.CDS.4843) and (g.29596.CDS.1203 or g.29596.CDS.5788 or g.29596.CDS.2152 or g.29596.CDS.6132)) or g.29596.CDS.1808 or g.29596.CDS.4534

166. 3-oxoacyl-[acyl-carrier-protein] reductase (n-C10:0) (3OAR100), EC 1.1.1.100, 2.3.1.-, 2.3.1.85
   3-Oxodecanoyl-[acyl-carrier protein] + proton + Nicotinamide adenine dinucleotide phosphate - reduced <=> (R)-3-Hydroxydecanoyl-[acyl-carrier protein] + Nicotinamide adenine dinucleotide phosphate  (cytosol)
   Genes: g.29596.CDS.2531 or g.29596.CDS.4654 or g.29596.CDS.5473 or g.29596.CDS.2209 or g.29596.CDS.5935 or g.29596.CDS.1354 or g.29596.CDS.1911 or g.29596.CDS.2737 or g.29596.CDS.2975 or g.29596.CDS.296 or g.29596.CDS.1127 or g.29596.CDS.5700 or g.29596.CDS.5076 or g.29596.CDS.476 or g.29596.CDS.5720 or g.29596.CDS.1367 or g.29596.CDS.1112 or g.29596.CDS.3809 or g.29596.CDS.393 or g.29596.CDS.848 or g.29596.CDS.678 or g.29596.CDS.1310 or g.29596.CDS.4172 or g.29596.CDS.5938

167. 3-hydroxyacyl-[acyl-carrier-protein] dehydratase (n-C10:0) (3HAD100), EC 2.3.1.-, 2.3.1.85, 2.3.1.86
   (R)-3-Hydroxydecanoyl-[acyl-carrier protein] => Water + trans-Dec-2-enoyl-[acyl-carrier protein]  (cytosol)
   Genes: g.29596.CDS.561

168. enoyl-[acyl-carrier-protein] reductase (NADH) (n-C10:0) (EAR100x), EC 2.3.1.-
   proton + Nicotinamide adenine dinucleotide - reduced + trans-Dec-2-enoyl-[acyl-carrier protein] => Decanoyl-ACP (n-C10:0ACP) + Nicotinamide adenine dinucleotide  (cytosol)
   Genes: g.29596.CDS.4098

169. 3-oxoacyl-[acyl-carrier-protein] synthase (n-C12:0) (3OAS120), EC 2.3.1.86
   Decanoyl-ACP (n-C10:0ACP) + proton + Malonyl-[acyl-carrier protein] => 3-Oxododecanoyl-[acyl-carrier protein] + acyl carrier protein + carbon dioxide  (cytosol)
   Genes: ((g.29596.CDS.6132 or g.29596.CDS.2152 or g.29596.CDS.5788 or g.29596.CDS.1203) and (g.29596.CDS.1456 or g.29596.CDS.6011 or g.29596.CDS.472 or g.29596.CDS.1120 or g.29596.CDS.4843)) or g.29596.CDS.1808 or g.29596.CDS.4534

170. 3-oxoacyl-[acyl-carrier-protein] reductase (n-C12:0) (3OAR120), EC 1.1.1.100, 2.3.1.-, 2.3.1.85
   3-Oxododecanoyl-[acyl-carrier protein] + proton + Nicotinamide adenine dinucleotide phosphate - reduced <=> (R)-3-Hydroxydodecanoyl-[acyl-carrier protein] + Nicotinamide adenine dinucleotide phosphate  (cytosol)
   Genes: g.29596.CDS.4654 or g.29596.CDS.2531 or g.29596.CDS.2975 or g.29596.CDS.2737 or g.29596.CDS.1127 or g.29596.CDS.296 or g.29596.CDS.1354 or g.29596.CDS.5935 or g.29596.CDS.1911 or g.29596.CDS.5473 or g.29596.CDS.2209 or g.29596.CDS.5700 or g.29596.CDS.5720 or g.29596.CDS.5076 or g.29596.CDS.476 or g.29596.CDS.1310 or g.29596.CDS.4172 or g.29596.CDS.5938 or g.29596.CDS.678 or g.29596.CDS.1112 or g.29596.CDS.1367 or g.29596.CDS.848 or g.29596.CDS.393 or g.29596.CDS.3809

171. 3-hydroxyacyl-[acyl-carrier-protein] dehydratase (n-C12:0) (3HAD120), EC 2.3.1.-, 2.3.1.85, 2.3.1.86
   (R)-3-Hydroxydodecanoyl-[acyl-carrier protein] => Water + trans-Dodec-2-enoyl-[acyl-carrier protein]  (cytosol)
   Genes: g.29596.CDS.561

172. enoyl-[acyl-carrier-protein] reductase (NADH) (n-C12:0) (EAR120x), EC 2.3.1.-
   proton + Nicotinamide adenine dinucleotide - reduced + trans-Dodec-2-enoyl-[acyl-carrier protein] => Dodecanoyl-ACP (n-C12:0ACP) + Nicotinamide adenine dinucleotide  (cytosol)
   Genes: g.29596.CDS.4098

173. enoyl-[acyl-carrier-protein] reductase (NADPH) (n-C12:0) (EAR120y), EC 2.3.1.86
   proton + Nicotinamide adenine dinucleotide phosphate - reduced + trans-Dodec-2-enoyl-[acyl-carrier protein] => Dodecanoyl-ACP (n-C12:0ACP) + Nicotinamide adenine dinucleotide phosphate  (cytosol)
   Genes: g.29596.CDS.3931

174. enoyl-[acyl-carrier-protein] reductase (NADPH) (n-C10:0) (EAR100y), EC 2.3.1.86
   proton + Nicotinamide adenine dinucleotide phosphate - reduced + trans-Dec-2-enoyl-[acyl-carrier protein] => Decanoyl-ACP (n-C10:0ACP) + Nicotinamide adenine dinucleotide phosphate  (cytosol)
   Genes: g.29596.CDS.3931

175. enoyl-[acyl-carrier-protein] reductase (NADPH) (n-C8:0) (EAR80y), EC 2.3.1.86
   proton + Nicotinamide adenine dinucleotide phosphate - reduced + trans-Oct-2-enoyl-[acyl-carrier protein] => Nicotinamide adenine dinucleotide phosphate + Octanoyl-ACP (n-C8:0ACP)  (cytosol)
   Genes: g.29596.CDS.3931

176. enoyl-[acyl-carrier-protein] reductase (NADPH) (n-C6:0) (EAR60y), EC 2.3.1.86
   proton + Nicotinamide adenine dinucleotide phosphate - reduced + trans-Hex-2-enoyl-[acyl-carrier protein] => Hexanoyl-ACP (n-C6:0ACP) + Nicotinamide adenine dinucleotide phosphate  (cytosol)
   Genes: g.29596.CDS.3931

177. enoyl-[acyl-carrier-protein] reductase (NADPH) (n-C4:0) (EAR40y), EC 2.3.1.86
   But-2-enoyl-[acyl-carrier protein] + proton + Nicotinamide adenine dinucleotide phosphate - reduced => Butyryl-ACP (n-C4:0ACP) + Nicotinamide adenine dinucleotide phosphate  (cytosol)
   Genes: g.29596.CDS.3931